output_orthofinder_from_CFT073 (PaulineGHG/aucomana): adeninyl adenosylcobamide biosynthesis from adenosylcobinamide-GDP
Organism: an organism or community that the file does not name
3 reactions and 3 genes.

1. Nicotinate-nucleotide--dimethylbenzimidazole phosphoribosyltransferase (RXN-19295)
   β-nicotinate D-ribonucleotide + adenine => nicotinate + adenine ribotide phosphate + H+  (cytosol)
   Genes: LF82_0336

2. Cobalamin [5'-phosphate] synthase (RXN-19308)
   adenosylcobinamide-GDP + adenine ribotide phosphate => Coα-[α-(adenin-9-yl)]-Coβ-adenosylcobamide 5'-phosphate + GMP + H+  (cytosol)
   Genes: LF82_0335

3. Alpha-ribazole-5'-phosphate phosphatase (RXN-19310)
   Coα-[α-(adenin-9-yl)]-Coβ-adenosylcobamide 5'-phosphate + H2O => Coα-[α-(adenin-7-yl)]-Coβ-adenosylcobamide + phosphate  (cytosol)
   Genes: LF82_0334